One subsystem of Serratia_liquefaciens_S45_bc45_testmultiplegenomes (TheMEMOLab/SalmonMicrobialGenomeAtlas_SMGA), a genome-scale metabolic model of Serratia liquefaciens: 23 reactions and 16 genes.
The model file names no subsystems; reactions are grouped by the subsystem or pathway that their identifiers have in BiGG, VMH, KEGG or MetaCyc, so a group may be only a fragment of its pathway.

reaction | equation | compartment | EC | gene rule | PMID
5 aminolevulinate hydro lyase adding 5 aminolevulinate and cyclizing porphobilinogen forming | 2 5-Amino-4-oxopentanoate => 2 H2O + H+ + Porphobilinogen | cytosol | 4.2.1.24 | Serratia_liquefaciens_S45_bc45__testmultiplegenomes.RAST.CDS.1653 | -
porphobilinogen 4 2 carboxyethyl 3 carboxymethylpyrrol 2 ylmethyltransferase hydrolysing | H2O + 4 Porphobilinogen => 4 Ammonium + Hydroxymethylbilane | cytosol | 2.5.1.61, 4.3.1.8 | Serratia_liquefaciens_S45_bc45__testmultiplegenomes.RAST.CDS.1743 | -
Hydroxymethylbilane hydro lyasecyclizing | Hydroxymethylbilane <=> H2O + Uroporphyrinogen III | cytosol | 4.2.1.75 | Serratia_liquefaciens_S45_bc45__testmultiplegenomes.RAST.CDS.1744 | -
Uroporphyrinogen III carboxy lyase | 4 H+ + Uroporphyrinogen III => 4 CO2 + Coproporphyrinogen III | cytosol | 4.1.1.37 | Serratia_liquefaciens_S45_bc45__testmultiplegenomes.RAST.CDS.1614 | -
Coproporphyrinogen oxygen oxidoreductasedecarboxylating | 2 H+ + O2 + Coproporphyrinogen III => 2 H2O + 2 CO2 + Protoporphyrinogen IX | cytosol | 1.3.3.3 | Serratia_liquefaciens_S45_bc45__testmultiplegenomes.RAST.CDS.3377 | -
coproporphyrinogen III S adenosyl L methionine oxidoreductasedecarboxylating | 2 S-Adenosyl-L-methionine + Coproporphyrinogen III => 2 CO2 + 2 L-Methionine + Protoporphyrinogen IX + 2 5'-Deoxyadenosine | cytosol | 1.3.98.3, 1.3.99.22 | Serratia_liquefaciens_S45_bc45__testmultiplegenomes.RAST.CDS.1961 | -
ATP cobIalamin Co beta adenosyltransferase | ATP + Cob(I)alamin => Inorganic triphosphate + Adenosylcobalamin | cytosol | 2.5.1.17 | Serratia_liquefaciens_S45_bc45__testmultiplegenomes.RAST.CDS.4361 | -
S 4 Amino 5 oxopentanoate 4 5 aminomutase | 5-Amino-4-oxopentanoate <=> L-Glutamate 1-semialdehyde | cytosol | 5.4.3.8 | Serratia_liquefaciens_S45_bc45__testmultiplegenomes.RAST.CDS.1123 | -
S Adenosyl L methionine uroporphyrin III C methyltransferase | 2 H+ + Siroheme <=> Fe2+ + Sirohydrochlorin | cytosol | 4.99.1.4 | Serratia_liquefaciens_S45_bc45__testmultiplegenomes.RAST.CDS.1089 or Serratia_liquefaciens_S45_bc45__testmultiplegenomes.RAST.CDS.2257 | -
FeII oxygen oxidoreductase | 4 H+ + O2 + 4 Fe2+ => 2 H2O + 4 Iron (Fe3+) | cytosol | 1.16.3.1 | Serratia_liquefaciens_S45_bc45__testmultiplegenomes.RAST.CDS.2306 | -
protoheme ferro lyase protoporphyrin forming | Fe2+ + Protoporphyrin <=> 2 H+ + Protoheme | cytosol | 4.99.1.1 | Serratia_liquefaciens_S45_bc45__testmultiplegenomes.RAST.CDS.4068 or Serratia_liquefaciens_S45_bc45__testmultiplegenomes.RAST.CDS.756 | -
protoheme IX farnesyltransferase | H2O + Protoheme + Farnesyl diphosphate => H+ + Diphosphate + Heme O | cytosol | 2.5.1.- | Serratia_liquefaciens_S45_bc45__testmultiplegenomes.RAST.CDS.822 | -
S Adenosyl L methionine uroporphyrin III C methyltransferase | NAD+ + Dihydrosirohydrochlorin <=> 2 H+ + NADH + Sirohydrochlorin | cytosol | 1.3.1.76 | Serratia_liquefaciens_S45_bc45__testmultiplegenomes.RAST.CDS.2257 or Serratia_liquefaciens_S45_bc45__testmultiplegenomes.RAST.CDS.1089 | -
Nicotinate nucleotide dimethylbenzimidazole phospho D ribosyltransferase | Nicotinate D-ribonucleotide + 5,6-Dimethylbenzimidazole => H+ + Nicotinate + N1-(5-Phospho-alpha-D-ribosyl)-5,6-dimethylbenzimidazole | cytosol | 2.4.2.21 | unknown gene | -
R04594 | H2O + N1-(5-Phospho-alpha-D-ribosyl)-5,6-dimethylbenzimidazole => Phosphate + N1-(alpha-D-ribosyl)-5,6-dimethylbenzimidazole | cytosol | 3.1.3.73 | unknown gene | -
R05223 | N1-(alpha-D-ribosyl)-5,6-dimethylbenzimidazole + Adenosine-GDP-cobinamide => H+ + GMP + Adenosylcobalamin | cytosol | 2.7.8.26 | unknown gene | -
Uroporphyrinogen I carboxy lyase | 4 H+ + Uroporphyrinogen I(8-) => 4 CO2 + Coproporphyrinogen I | cytosol | 4.1.1.37 | Serratia_liquefaciens_S45_bc45__testmultiplegenomes.RAST.CDS.1614 | -
ATP cobinamide Cobeta adenosyltransferase | ATP + H+ + Cobinamide => Inorganic triphosphate + Adenosyl cobinamide | cytosol | 2.5.1.17 | Serratia_liquefaciens_S45_bc45__testmultiplegenomes.RAST.CDS.4361 | -
R05221 | ATP + Adenosyl cobinamide => H+ + ADP + Adenosyl cobinamide phosphate | cytosol | 2.7.1.156 | Serratia_liquefaciens_S45_bc45__testmultiplegenomes.RAST.CDS.5245 | -
R05222 | GTP + Adenosyl cobinamide phosphate => H+ + Diphosphate + Adenosine-GDP-cobinamide | cytosol | 2.7.7.62 | unknown gene | -
R06558 | GTP + Adenosyl cobinamide => H+ + GDP + Adenosyl cobinamide phosphate | cytosol | 2.7.1.156 | Serratia_liquefaciens_S45_bc45__testmultiplegenomes.RAST.CDS.5245 | -
cobIIyrinic acid a c diamide FMN oxidoreductase | Reduced FMN + 2 Cob(II)yrinate a,c diamide <=> 3 H+ + FMN + 2 Cob(I)yrinate a,c diamide | cytosol | 1.16.8.1 | Serratia_liquefaciens_S45_bc45__testmultiplegenomes.RAST.CDS.1294 | -
ATP cobIyrinic acid a c diamide Cobeta adenosyltransferase | ATP + H+ + Cob(I)yrinate a,c diamide => Inorganic triphosphate + Adenosyl cobyrinate diamide | cytosol | 2.5.1.17 | Serratia_liquefaciens_S45_bc45__testmultiplegenomes.RAST.CDS.4361 | -

Subsystem: Porphyrin and chlorophyll metabolism